One subsystem of Mycoplasmoidaceae_MAG_02_testmultiplegenomes (TheMEMOLab/SalmonMicrobialGenomeAtlas_SMGA), a genome-scale metabolic model of an organism or community that the file does not name: 5 reactions.

- Water + cis-tetradec-7-enoyl-[acyl-carrier protein] (n-C14:1) <-> (R)-3-Hydroxytetradecanoyl-[acyl-carrier protein] in the cytosol. 3R 3 Hydroxypalmitoyl acyl carrier protein hydro lyase, no gene assigned.
- proton + Nicotinamide adenine dinucleotide - reduced + cis-tetradec-7-enoyl-[acyl-carrier protein] (n-C14:1) -> Myristoyl-ACP (n-C14:0ACP) + Nicotinamide adenine dinucleotide in the cytosol. Myristoyl acyl carrier protein synthase, no gene assigned.
- acyl carrier protein + ATP + tetradecanoate (n-C14:0) -> AMP + Myristoyl-ACP (n-C14:0ACP) + Diphosphate in the cytosol. acyl-[acyl-carrier-protein] synthetase (n-C14:0) (EC 6.2.1.20), no gene assigned.
- acyl carrier protein + ATP + laurate -> AMP + Dodecanoyl-ACP (n-C12:0ACP) + Diphosphate in the cytosol. acyl-[acyl-carrier-protein] synthetase  (n-C12:0) (EC 6.2.1.), no gene assigned.
- Dodecanoyl-ACP (n-C12:0ACP) + 2 proton + Malonyl-[acyl-carrier protein] + Nicotinamide adenine dinucleotide phosphate - reduced -> (R)-3-Hydroxytetradecanoyl-[acyl-carrier protein] + acyl carrier protein + Carbon dioxide + Nicotinamide adenine dinucleotide phosphate in the cytosol. 3-hydroxy-myristoyl-ACP synthesis, no gene assigned.

Subsystem: Fatty acid synthesis